Complex alcohol metabolism in Saccharomyces cerevisiae S288C
Subsystem of The Consensus Genome-Scale Metabolic Model of Yeast (vttresearch/Comp2GPR), a genome-scale metabolic model of Saccharomyces cerevisiae S288C. It holds 21 reactions and 16 genes.

- (2R,3S)-3-isopropylmalate + S-adenosyl-L-methionine => 3-hydroxy-2-isopropyl-4-methoxy-4-oxobutanoate + S-adenosyl-L-homocysteine in the cytoplasm. 3-isopropylmalate 3-methyltransferase (EC 2.1.1.145), encoded by TMT1 [YER175C]. PMID 15147181.
- 3-methyl-2-oxobutanoate + H+ => CO2 + isobutyraldehyde in the cytoplasm. 3-methyl-2-oxobutanoate decarboxylase (EC 4.1.1.-, 4.1.1.1, 4.1.1.43, 4.1.1.74), encoded by PDC6 [YGR087C] or PDC1 [YLR044C] or PDC5 [YLR134W]. PMID 12902239.
- H+ + isobutyraldehyde + NADH => isobutanol + NAD in the cytoplasm. aldehyde dehydrogenase (isobutyl alcohol, NAD) (EC 1.1.1.-, 1.1.1.1, 1.1.1.284), encoded by ADH5 [YBR145W] or SFA1 [YDL168W] or ADH1 [YOL086C]. PMID 12702265.
- acetyl-CoA + isobutanol => CoA + isobutyl acetate in the cytoplasm. alcohol acetyltransferase (isobutyl alcohol) (EC 2.3.1.84), encoded by ATF2 [YGR177C] or ATF1 [YOR377W]. PMID 12957907.
- H2O + isobutyl acetate => acetate + H+ + isobutanol in the cytoplasm. isobutyl acetate-hydrolyzing esterase (EC 3.1.-.-), encoded by IAH1 [YOR126C]. PMID 10855721.
- H+ + isobutyraldehyde + NADPH => isobutanol + NADP(+) in the cytoplasm. aldehyde dehydrogenase (isobutyl alcohol, NADP) (EC 1.1.1.2), encoded by ADH7 [YCR105W] or ADH6 [YMR318C]. PMID 11742541, 12423374.
- (S)-3-methyl-2-oxopentanoate + H+ => 2-methylbutanal + CO2 in the cytoplasm. 3-methyl-2-oxopentanoate decarboxylase (EC 4.1.1.-, 4.1.1.1, 4.1.1.43, 4.1.1.74), encoded by THI3 [YDL080C] or PDC6 [YGR087C] or PDC1 [YLR044C] or PDC5 [YLR134W]. PMID 12902239.
- 2-methylbutanal + H+ + NADH => 2-methylbutanol + NAD in the cytoplasm. aldehyde dehydrogenase (2-methylbutanol, NAD) (EC 1.1.1.-, 1.1.1.1, 1.1.1.284), encoded by ADH5 [YBR145W] or SFA1 [YDL168W] or ADH1 [YOL086C]. PMID 12702265.
- 2-methylbutanol + acetyl-CoA => 2-methylbutyl acetate + CoA in the cytoplasm. alcohol acetyltransferase (2-methylbutanol) (EC 2.3.1.84), encoded by ATF2 [YGR177C] or ATF1 [YOR377W]. PMID 12957907.
- 2-methylbutanal + H+ + NADPH => 2-methylbutanol + NADP(+) in the cytoplasm. aldehyde dehydrogenase (2-methylbutanol, NADP) (EC 1.1.1.-, 1.1.1.2), encoded by ADH7 [YCR105W] or YPR1 [YDR368W] or ADH6 [YMR318C]. PMID 12210903, 12423374.
- 4-methyl-2-oxopentanoate + H+ => 3-methylbutanal + CO2 in the cytoplasm. 4-methyl-2-oxopentanoate decarboxylase (EC 4.1.1.-), encoded by THI3 [YDL080C]. PMID 12902239. MetaNetX ID curated (PR #220)
- 3-methylbutanal + H+ + NADH => isoamylol + NAD in the cytoplasm. aldehyde dehydrogenase (isoamyl alcohol, NAD) (EC 1.1.1.-, 1.1.1.1, 1.1.1.284), encoded by ADH5 [YBR145W] or SFA1 [YDL168W] or ADH1 [YOL086C]. PMID 12702265. MetaNetX ID curated (PR #220)
- acetyl-CoA + isoamylol => CoA + isoamyl acetate in the cytoplasm. alcohol acetyltransferase (isoamyl alcohol) (EC 2.3.1.84), encoded by ATF2 [YGR177C] or ATF1 [YOR377W]. PMID 12957907.
- H2O + isoamyl acetate => acetate + H+ + isoamylol in the cytoplasm. isoamyl acetate-hydrolyzing esterase (EC 3.1.-.-), encoded by IAH1 [YOR126C]. PMID 10855721.
- 3-methylbutanal + H+ + NADPH => isoamylol + NADP(+) in the cytoplasm. aldehyde dehydrogenase (isoamyl alcohol, NADP) (EC 1.1.1.2), encoded by ADH7 [YCR105W] or ADH6 [YMR318C]. PMID 11742541, 12423374. MetaNetX ID curated (PR #220)
- 2-phenylethanol + acetyl-CoA => CoA + phenethyl acetate in the cytoplasm. alcohol acetyltransferase (phenylethanol alcohol) (EC 2.3.1.84), encoded by ATF2 [YGR177C] or ATF1 [YOR377W]. PMID 12957907.
- 2-methylbutanal + H+ + NADH => 2-methylbutanol + NAD in the mitochondrion. aldehyde dehydrogenase (2-methylbutanol, NAD) (EC 1.1.1.1), encoded by ADH4 [YGL256W] or ADH3 [YMR083W]. PMID 12499363.
- 3-methylbutanal + H+ + NADH => isoamylol + NAD in the mitochondrion. aldehyde dehydrogenase (isoamyl alcohol, NAD) (EC 1.1.1.1), encoded by ADH4 [YGL256W] or ADH3 [YMR083W]. PMID 12499363. MetaNetX ID curated (PR #220)
- H+ + isobutyraldehyde + NADH => isobutanol + NAD in the mitochondrion. aldehyde dehydrogenase (isobutyl alcohol, NAD) (EC 1.1.1.1), encoded by ADH4 [YGL256W] or ADH3 [YMR083W]. PMID 12499363.
- acetyl-CoA + ethanol => CoA + ethyl acetate in the cytoplasm. alcohol acetyltransferase (ethanol) (EC 2.3.1.84), encoded by ATF2 [YGR177C] or ATF1 [YOR377W]. PMID 12957907.
- ethyl acetate + H2O => acetate + ethanol + H+ in the cytoplasm. ethyl acetate-hydrolyzing esterase (EC 3.1.-.-), encoded by IAH1 [YOR126C]. PMID 10855721.

Genes: TMT1, PDC6, PDC1, PDC5, THI3, ATF2, ATF1, ADH5, SFA1, ADH1, ADH4, ADH3, ADH7, YPR1, ADH6, IAH1